Model Exported from COBRA Toolbox (emilpaulitz/PCM): Thiamine metabolism
Organism: an organism or community that the file does not name
4 reactions and 5 genes.

- S-Adenosylmethionine + 5-Aminoimidazole ribonucleotide <=> Formate + L-Methionine + H+, proton + 5'-Deoxyadenosine + 4-Amino-2-methyl-5-(phosphooxymethyl)pyrimidine + CO in the chloroplast. 5-amino-1-(5-phospho-D-ribosyl)imidazole formate-lyase (decarboxylating, 4-amino-2-methyl-5-phosphomethylpyrimidine-forming) (EC 4.1.99.17), encoded by GH714_027708 or GH714_035158 or lcl_JAAGAX010000006.1_prot_KAF2312588.1_180 or lcl_JAAGAX010000015.1_prot_KAF2291626.1_1933.
- Adenosine 5-triphosphate + Thiamin monophosphate => Adenosine 5-diphosphate + ThPP, Thiamine pyrophosphate in the chloroplast. ATP:thiamin-phosphate phosphotransferase (EC 2.7.4.16), encoded by unknown gene. Evidence and GPR from Uniprot or BRENDA
- H2O, water + Thiamine => H+, proton + 4-Amino-5-hydroxymethyl-2-methylpyrimidine + 5-(2-Hydroxyethyl)-4-methylthiazole in the chloroplast. thiamin hydrolase (EC 3.5.99.2), encoded by unknown gene. Evidence and GPR from Uniprot or BRENDA
- Adenosine 5-triphosphate + 5-(2-Hydroxyethyl)-4-methylthiazole => Adenosine 5-diphosphate + H+, proton + 4-Methyl-5-(2-phosphooxyethyl)thiazole in the chloroplast. ATP:4-methyl-5-(2-hydroxyethyl)thiazole 2-phosphotransferase (EC 2.7.1.50), encoded by lcl_JAAGAX010000017.1_prot_KAF2285824.1_508. Evidence and GPR from Uniprot or BRENDA

Genes: GH714_027708, GH714_035158, lcl_JAAGAX010000006.1_prot_KAF2312588.1_180, lcl_JAAGAX010000015.1_prot_KAF2291626.1_1933, lcl_JAAGAX010000017.1_prot_KAF2285824.1_508